Reactions with no subsystem in Salmonella enterica subsp enterica serovar Typhimurium str LT2
Subsystem of EMBL GEMs Salmonella enterica subsp enterica serovar Typhimurium str LT2, a genome-scale metabolic model of Salmonella enterica subsp enterica serovar Typhimurium str LT2. It holds 17 reactions and 19 genes.

- NAD+ + 1-Propanol <=> H+ + NADH + Propanal in the cytosol. Alcohol dehydrogenase (propanol) (EC 1.1.1.202), encoded by NP_462925.1.
- H+ + NADPH + Flavodoxin (oxidized) - obsolete => NADP+ + Flavodoxin (reduced) - obsolete in the cytosol. Flavodoxin reductase (NADPH) (EC 1.19.1.1, 1.19.1.), encoded by (NP_459679.1 and NP_462965.1) or (NP_461961.1 and NP_462965.1) or (NP_461964.1 and NP_462518.1) or (NP_462518.1 and NP_463258.3).
- Glutaredoxin (oxidized) + 2 Reduced glutathione => Glutaredoxin (reduced) + Oxidized glutathione in the cytosol. Glutaredoxin reductase (EC 1.8.4.2), encoded by NP_459849.1 or NP_460136.1 or NP_460396.1 or NP_462602.1.
- 2 Reduced glutathione + S-Sulfo-L-cysteine <=> L-Cysteine + Oxidized glutathione + H+ + Sulfite in the cytosol. SCYSSL, no gene assigned.
- L-Cysteine + O-Succinyl-L-homoserine => H+ + Succinate + L Cystathionine in the cytosol. O succinylhomoserine lyase  L cysteine, no gene assigned.
- H2O + L Cystathionine => L-Homocysteine + Ammonium + Pyruvate in the cytosol. Cystathionine b lyase, encoded by NP_462526.1.
- 0.000215957 10-Formyltetrahydrofolate + 0.497466 L-Alanine + 0.000215957 S-Adenosyl-L-methionine + 0.286451 L-Arginine + 0.233442 L-Asparagine + 0.233442 L-Aspartate + 52.4155 ATP + 0.00504062 Calcium + 0.00504062 Chloride + 0.000557809 CoA + 9.68419e-05 Co2+ + 0.129292 CTP + 0.000686609 Cu2+ + 0.0886878 L-Cysteine + 0.0253397 DATP + 0.0261638 DCTP + 0.0261638 DGTP + 0.0253397 DTTP + 0.000215957 FAD + 0.00650293 Fe2+ + 0.00756142 Fe3+ + 0.254849 L-Glutamine + 0.254849 L-Glutamate + 0.59329 Glycine + 0.208303 GTP + 47.0666 H2O + 0.0917461 L-Histidine + 0.281354 L-Isoleucine + 0.189029 Potassium + 0.436303 L-Leucine + 0.332324 L-Lysine + 0.148832 L-Methionine + 0.00840103 Magnesium + 0.000215957 5,10-Methylenetetrahydrofolate + 0.000669178 Mn2+ + 9.68419e-05 Menaquinol 8 + 0.00177318 NAD+ + 0.000432883 NADP+ + 0.179414 L-Phenylalanine + 0.214074 L-Proline + 0.000215957 Pyridoxal 5'-phosphate + 0.000215957 Riboflavin + 0.208977 L-Serine + 0.004201 Sulfate + 0.000215957 5,6,7,8-Tetrahydrofolate + 0.000215957 Thiamine diphosphate + 0.245675 L-Threonine + 0.0550478 L-Tryptophan + 0.133541 L-Tyrosine + 0.0968419 Undecaprenyl-diphospho-N-acetylmuramoyl-(N-acetylglucosamine)-L-ala-D-glu-meso-2,6-diaminopimeloyl-D-ala-D-ala + 0.139553 UTP + 0.409798 L-Valine + 0.000330231 Zinc => 52.2462 ADP + 52.2462 H+ + 52.242 Phosphate + 0.749462 Diphosphate in the cytosol. Biomass reaction, no gene assigned.
- 8 H+ + Sulfite + 3 Ferredoxin (reduced form 4:2) => 3 H2O + Hydrogen sulfide + 3 Ferredoxin (oxidized form 4:2) in the cytosol. Sulfite reductase (ferredoxin dependent), encoded by NP_461483.1 and NP_461484.1.
- 2 S-Adenosyl-L-methionine + Coproporphyrinogen III + 2 NADPH + 2 Ferredoxin (oxidized form 4:2) => 2 CO2 + 2 5'-Deoxyadenosine + 2 H+ + 2 L-Methionine + 2 NADP+ + Protoporphyrinogen IX + 2 Ferredoxin (reduced form 4:2) in the cytosol. Oxygen Independent coproporphyrinogen-III oxidase, encoded by NP_462892.1.
- (S)-2-Acetolactate + H+ + NADPH => (R)-2,3-Dihydroxy-3-methylbutanoate + NADP+ in the cytosol. Acetohydroxy acid isomeroreductase (EC 1.1.1.86), encoded by NP_462800.1.
- 3-Oxohexanoyl-CoA + CoA => Acetyl-CoA + Butanoyl-CoA in the cytosol. 3-ketoacyl-CoA thiolase (EC 2.3.1.9), encoded by NP_461331.2 or NP_462867.1.
- 3-Oxooctanoyl-CoA + CoA => Acetyl-CoA + Hexanoyl-CoA (n-C6:0CoA) in the cytosol. 3-ketoacyl-CoA thiolase (EC 2.3.1.9), encoded by NP_461331.2 or NP_462867.1.
- 3-Oxodecanoyl-CoA + CoA => Acetyl-CoA + Octanoyl-CoA (n-C8:0CoA) in the cytosol. 3-ketoacyl-CoA thiolase (EC 2.3.1.9), encoded by NP_461331.2 or NP_462867.1.
- 3-Oxododecanoyl-CoA + CoA => Acetyl-CoA + Decanoyl-CoA (n-C10:0CoA) in the cytosol. 3-ketoacyl-CoA thiolase (EC 2.3.1.9), encoded by NP_461331.2 or NP_462867.1.
- 3-Oxotetradecanoyl-CoA + CoA => Acetyl-CoA + Dodecanoyl-CoA (n-C12:0CoA) in the cytosol. 3-ketoacyl-CoA thiolase (EC 2.3.1.9), encoded by NP_461331.2 or NP_462867.1.
- 3-Oxohexadecanoyl-CoA + CoA => Acetyl-CoA + Tetradecanoyl-CoA (n-C14:0CoA) in the cytosol. 3-ketoacyl-CoA thiolase (EC 2.3.1.9), encoded by NP_461331.2 or NP_462867.1.
- D-Fructose => D-Glucose in the cytosol. Xylose isomerase (EC 5.3.1.5), encoded by NP_462561.1.